One subsystem of AGORA2 Salmonella enterica subsp enterica serovar Enteritidis str 629164 37, a genome-scale metabolic model of Salmonella enterica subsp enterica serovar Enteritidis str 629164 37, version 2.01: 9 reactions and 12 genes.

1. Acetyl Coenzyme A C-Acetyltransferase, EC 2.3.1.9
   2 Acetyl-CoA <=> Acetoacetyl-CoA + Coenzyme A  (cytosol)
   Genes: (SEEE6437_RS26765 or SEEE6437_RS36920) or (SEEE6437_RS26765 or SEEE6437_RS36920 or SEEE6437_RS35870)

2. anthranilate synthase, EC 4.1.3.27
   chorismate + L-glutamine => anthranilate + L-glutamate + proton + Pyruvate  (cytosol)
   Genes: 910417.3.3527_2_5.peg or 910417.3.3528_1.peg

3. anthranilate phosphoribosyltransferase, EC 2.4.2.18
   anthranilate + 5-Phospho-alpha-D-ribose 1-diphosphate => Diphosphate + N-(5-Phospho-D-ribosyl)anthranilate  (cytosol)
   Genes: 910417.3.3527_2_5.peg

4. phosphoribosylanthranilate isomerase, EC 5.3.1.24
   N-(5-Phospho-D-ribosyl)anthranilate <=> 1-(2-Carboxyphenylamino)-1-deoxy-D-ribulose 5-phosphate  (cytosol)
   Genes: 910417.3.3526_9_6.peg

5. indole-3-glycerol-phosphate synthase, EC 4.1.1.48
   1-(2-Carboxyphenylamino)-1-deoxy-D-ribulose 5-phosphate + proton => C-(3-Indolyl)-glycerol 3-phosphate + Carbon dioxide + Water  (cytosol)
   Genes: 910417.3.3526_9_6.peg

6. tryptophan synthase (indoleglycerol phosphate), EC 4.2.1.20
   C-(3-Indolyl)-glycerol 3-phosphate + L-serine => Glyceraldehyde 3-phosphate + Water + L-tryptophan  (cytosol)
   Genes: 910417.3.3524_10.peg or 910417.3.3525_11.peg

7. (1S,2R)-1-C-(indol-3-yl)glycerol 3-phosphate, EC 4.2.1.20
   C-(3-Indolyl)-glycerol 3-phosphate <=> Glyceraldehyde 3-phosphate + Indole  (cytosol)
   Genes: SEEE6437_RS40555 and SEEE6437_RS40560

8. tryptophan synthase (indole), EC 4.2.1.122, 4.2.1.20
   Indole + L-serine => Water + L-tryptophan  (cytosol)
   Genes: SEEE6437_RS40560 and SEEE6437_RS40555

9. anthranilate synthase 2, EC 4.1.3.27
   chorismate + Ammonium => anthranilate + Water + proton + Pyruvate  (cytosol)
   Genes: SEEE6437_RS40570 and SEEE6437_RS40575

Subsystem: Tryptophan metabolism